One subsystem of SRR9275534.asm1 (Gibbons-Lab/2021_microbiome_course_data), a genome-scale metabolic model of an organism or community that the file does not name: 114 reactions and 101 genes.
The model file names no subsystems; reactions are grouped by the subsystem or pathway that their identifiers have in BiGG, VMH, KEGG or MetaCyc, so a group may be only a fragment of its pathway.

1. 4-amino-4-deoxychorismate synthase, EC 2.6.1.85
   Chorismate + L-Glutamine => 4-amino-4-deoxychorismate + L-Glutamate  (cytosol)
   Genes: k141_317_33 or k141_317_34 or k141_46_62 or (k141_317_33 and k141_317_34)
   Rhea 11672, 11673; KEGG R01716; MetaNetX MNXR95440

2. 4-aminobenzoate synthase, EC 4.1.3.38
   4-amino-4-deoxychorismate => 4-Aminobenzoate + H+ + Pyruvate  (cytosol)
   Genes: k141_46_62
   Rhea 16201, 16202; KEGG R05553; MetaNetX MNXR95436

3. Dihydropteroate synthase, EC 2.5.1.15
   4-Aminobenzoate + 6-hydroxymethyl-dihydropterin pyrophosphate => Dihydropteroate + Diphosphate  (cytosol)
   Genes: k141_182_44
   Rhea 19949, 19950; KEGG R03067; MetaNetX MNXR140085

4. Dihydrofolate synthase, EC 6.3.2.12, 6.3.2.17
   ATP + Dihydropteroate + L-Glutamate => ADP + 7,8-Dihydrofolate + H+ + Phosphate  (cytosol)
   Genes: k141_79_26
   Rhea 23584, 23585; KEGG R02237; MetaNetX MNXR140043

5. Dihydrofolate reductase, EC 1.5.1.3
   7,8-Dihydrofolate + H+ + NADPH <=> NADP+ + 5,6,7,8-Tetrahydrofolate  (cytosol)
   Genes: k141_190_168 or k141_190_169 or k141_65_33
   Rhea 15009, 15010; KEGG R00939; MetaNetX MNXR97401

6. 1-deoxy-D-xylulose 5-phosphate synthase, EC 2.2.1.7
   Glyceraldehyde 3-phosphate + H+ + Pyruvate => CO2 + 1-deoxy-D-xylulose 5-phosphate  (cytosol)
   Genes: k141_134_55 or k141_313_39
   Rhea 12605, 12606; KEGG R05636; MetaNetX MNXR97831

7. 1-deoxy-D-xylulose reductoisomerase, EC 1.1.1.267
   1-deoxy-D-xylulose 5-phosphate + H+ + NADPH => 2-C-methyl-D-erythritol 4-phosphate + NADP+  (cytosol)
   Genes: k141_190_118
   Rhea 13717, 13718; KEGG R05688; MetaNetX MNXR97830

8. 2-C-methyl-D-erythritol 4-phosphate cytidylyltransferase, EC 2.7.7.60
   2-C-methyl-D-erythritol 4-phosphate + CTP + H+ => 4-(cytidine 5'-diphospho)-2-C-methyl-D-erythritol + Diphosphate  (cytosol)
   Genes: k141_239_8 or k141_41_13
   Rhea 13429, 13430; KEGG R05633; MetaNetX MNXR96807

9. 4-(cytidine 5'-diphospho)-2-C-methyl-D-erythritol kinase, EC 2.7.1.148
   4-(cytidine 5'-diphospho)-2-C-methyl-D-erythritol + ATP => 2-phospho-4-(cytidine 5'-diphospho)-2-C-methyl-D-erythritol + ADP + H+  (cytosol)
   Genes: k141_328_51
   Rhea 18437, 18438; KEGG R05634; MetaNetX MNXR96558

10. 2-C-methyl-D-erythritol 2,4-cyclodiphosphate synthase, EC 4.6.1.12
   2-phospho-4-(cytidine 5'-diphospho)-2-C-methyl-D-erythritol => 2-C-methyl-D-erythritol 2,4-cyclodiphosphate + CMP  (cytosol)
   Genes: k141_41_13
   Rhea 23864, 23865; KEGG R05637; MetaNetX MNXR101424

11. 2C-methyl-D-erythritol 2,4 cyclodiphosphate dehydratase
   2-C-methyl-D-erythritol 2,4-cyclodiphosphate + NADH => 1-hydroxy-2-methyl-2-(E)-butenyl 4-diphosphate + H2O + NAD+  (cytosol)
   Genes: k141_286_22
   MetaNetX MNXR101448

12. 1-hydroxy-2-methyl-2-(E)-butenyl 4-diphosphate reductase (dmpp), EC 1.17.1.2
   1-hydroxy-2-methyl-2-(E)-butenyl 4-diphosphate + H+ + NADH => Dimethylallyl diphosphate + H2O + NAD+  (cytosol)
   Genes: k141_190_182 or k141_190_72
   MetaNetX MNXR97524

13. Dimethylallyltranstransferase, EC 2.5.1.1
   Dimethylallyl diphosphate + Isopentenyl diphosphate => Geranyl diphosphate + Diphosphate  (cytosol)
   Genes: k141_181_50 or k141_190_179
   Rhea 22408, 22409; KEGG R01658; MetaNetX MNXR97512

14. Geranyltranstransferase, EC 2.5.1.10
   Geranyl diphosphate + Isopentenyl diphosphate => Farnesyl diphosphate + Diphosphate  (cytosol)
   Genes: k141_181_50 or k141_190_179 or k141_277_19
   Rhea 19361, 19362; KEGG R02003; MetaNetX MNXR99634

15. Octaprenyl pyrophosphate synthase, EC 2.5.1.90
   Farnesyl diphosphate + 5 Isopentenyl diphosphate => All-trans-Octaprenyl diphosphate + 5 Diphosphate  (cytosol)
   Genes: k141_181_50
   Rhea 27798, 27799; KEGG R09248; MetaNetX MNXR102153

16. 1,4-dihydroxy-2-naphthoate octaprenyltransferase, EC 2.5.1.74
   1,4-Dihydroxy-2-naphthoate + H+ + All-trans-Octaprenyl diphosphate => 2-Demethylmenaquinol 8 + CO2 + Diphosphate  (cytosol)
   Genes: k141_125_24 or k141_190_144
   Rhea 30099, 30100; MetaNetX MNXR97408

17. S-adenosylmethione:2-demthylmenaquinole methyltransferase (menaquinone 8), EC 2.1.1.163
   2-Demethylmenaquinol 8 + S-Adenosyl-L-methionine => S-Adenosyl-L-homocysteine + H+ + Menaquinol 8  (cytosol)
   Genes: k141_125_65
   Rhea 30063, 30064; MetaNetX MNXR95819

18. Hydroxybenzoate octaprenyltransferase, EC 2.5.1.39
   4-Hydroxybenzoate + All-trans-Octaprenyl diphosphate => 3-Octaprenyl-4-hydroxybenzoate + Diphosphate  (cytosol)
   Rhea 27782, 27783; KEGG R05615; MetaNetX MNXR100566

19. Octaprenyl-hydroxybenzoate decarboxylase, EC 4.1.1.98
   3-Octaprenyl-4-hydroxybenzoate + H+ => 2-Octaprenylphenol + CO2  (cytosol)
   Rhea 27778, 27779; KEGG R04986; MetaNetX MNXR102201

20. 2-Octaprenylphenol hydroxylase (NADPH)
   2-Octaprenylphenol + H+ + NADPH + O2 => 2-Octaprenyl-6-hydroxyphenol + H2O + NADP+  (cytosol)
   Genes: k141_270_118

21. Undecaprenyl diphosphate synthase, EC 2.5.1.31
   Farnesyl diphosphate + 8 Isopentenyl diphosphate + H+ => 8 Diphosphate + Undecaprenyl diphosphate  (cytosol)
   Genes: k141_277_19 or (k141_181_50 and k141_277_19)
   MetaNetX MNXR105043

22. 1-hydroxy-2-methyl-2-(E)-butenyl 4-diphosphate reductase (ipdp), EC 1.17.1.2
   1-hydroxy-2-methyl-2-(E)-butenyl 4-diphosphate + H+ + NADH => H2O + Isopentenyl diphosphate + NAD+  (cytosol)
   Genes: k141_190_72
   MetaNetX MNXR100874

23. Pyridoxine 5'-phosphate synthase
   1-deoxy-D-xylulose 5-phosphate + NAD+ + O-Phospho-4-hydroxy-L-threonine => CO2 + 2 H2O + H+ + NADH + Pyridoxine 5'-phosphate + Phosphate  (cytosol)
   Genes: k141_190_40 or (k141_190_40 and k141_239_3)
   MetaNetX MNXR102439

24. Pyridoxine 5'-phosphate oxidase, EC 1.4.3.5
   O2 + Pyridoxine 5'-phosphate => Hydrogen peroxide + Pyridoxal 5'-phosphate  (cytosol)
   Genes: k141_280_68
   Rhea 15149, 15150; KEGG R00278; MetaNetX MNXR102438

25. D-alanine transaminase
   D-Alanine + Pyridoxal 5'-phosphate => Pyridoxamine 5'-phosphate + Pyruvate  (cytosol)
   Genes: k141_246_18
   Rhea 28562, 28563; KEGG R01147; MetaNetX MNXR95697

26. Pyridoxamine 5'-phosphate oxidase, EC 1.4.3.5
   H2O + O2 + Pyridoxamine 5'-phosphate => Hydrogen peroxide + Ammonium + Pyridoxal 5'-phosphate  (cytosol)
   Genes: k141_280_68
   Rhea 15817, 15818; KEGG R00277; MetaNetX MNXR103355

27. Alanine transaminase
   L-Alanine + Pyridoxal 5'-phosphate => Pyridoxamine 5'-phosphate + Pyruvate  (cytosol)
   Genes: k141_246_18
   Rhea 30023, 30024; MetaNetX MNXR95699

28. Pyridoxal 5-phosphate phosphatase, EC 3.1.3.74
   H2O + Pyridoxal 5'-phosphate => Phosphate + Pyridoxal  (cytosol)
   Genes: k141_125_23
   Rhea 20533, 20534; KEGG R00173; MetaNetX MNXR103368

29. Pyridoxal 5-phosphate synthase, EC 4.3.3.6
   Glyceraldehyde 3-phosphate + L-Glutamine + D-Ribulose 5-phosphate <=> L-Glutamate + 3 H2O + H+ + Phosphate + Pyridoxal 5'-phosphate  (cytosol)
   KEGG R07456; MetaNetX MNXR103369

30. Glutamyl-tRNA synthetase, EC 6.1.1.17, 6.1.1.24
   ATP + L-Glutamate + TRNA (Glu) => AMP + L-Glutamyl-tRNA(Glu) + Diphosphate  (cytosol)
   Genes: k141_14_81 or k141_205_53
   KEGG R05578; MetaNetX MNXR100295

31. Glutamyl-tRNA reductase, EC 1.2.1.70
   L-Glutamyl-tRNA(Glu) + H+ + NADPH => L-Glutamate 1-semialdehyde + NADP+ + TRNA (Glu)  (cytosol)
   KEGG R04109; MetaNetX MNXR100294

32. Glutamate-1-semialdehyde aminotransferase, EC 5.4.3.8
   L-Glutamate 1-semialdehyde <=> 5-Amino-4-oxopentanoate  (cytosol)
   Rhea 14265, 14266; KEGG R02272; MetaNetX MNXR99850

33. O-Phospho-4-hydroxy-L-threonine:2-oxoglutarate aminotransferase, EC 2.6.1.52
   L-Glutamate + 2-Oxo-3-hydroxy-4-phosphobutanoate <=> 2-Oxoglutarate + O-Phospho-4-hydroxy-L-threonine  (cytosol)
   Genes: k141_61_51
   Rhea 16573, 16574; KEGG R05085; MetaNetX MNXR102169

34. 4-Hydroxy-L-threonine synthase, EC 4.2.3.1
   H2O + O-Phospho-4-hydroxy-L-threonine => 4-Hydroxy-L-threonine + Phosphate  (cytosol)
   Genes: k141_138_20
   Rhea 30659, 30660; KEGG R05086; MetaNetX MNXR95024

35. 4-Hydroxy-L-threonine kinase, EC 2.7.1
   4-Hydroxy-L-threonine + ATP => ADP + H+ + O-Phospho-4-hydroxy-L-threonine  (cytosol)
   Rhea 28787, 28788; MetaNetX MNXR95023

36. Pyridoxine 5-phosphate phosphatase, EC 3.1.3.74
   H2O + Pyridoxine 5'-phosphate => Phosphate + Pyridoxine  (cytosol)
   Genes: k141_125_23
   Rhea 25112, 25113; KEGG R01911; MetaNetX MNXR102440

37. Pyridoxine kinase, EC 2.7.1.35
   ATP + Pyridoxine => ADP + H+ + Pyridoxine 5'-phosphate  (cytosol)
   Genes: k141_296_65
   Rhea 25108, 25109; KEGG R01909; MetaNetX MNXR103362

38. Thiazole phosphate synthesis
   ATP + L-Cysteine + 1-deoxy-D-xylulose 5-phosphate + L-Tyrosine => 4-Hydroxy-benzyl alcohol + 4-Methyl-5-(2-phosphoethyl)-thiazole + L-Alanine + AMP + CO2 + H2O + H+ + Diphosphate  (cytosol)
   Genes: k141_206_89 or k141_260_39 or k141_54_5 or k141_54_8 or (k141_206_89 and k141_54_8) or (k141_54_5 and k141_54_7 and k141_54_8) or (k141_54_3 and k141_54_5 and k141_54_7 and k141_54_8)
   MetaNetX MNXR104858

39. Thiamine-phosphate diphosphorylase, EC 2.5.1.3
   2-Methyl-4-amino-5-hydroxymethylpyrimidine diphosphate + 4-Methyl-5-(2-phosphoethyl)-thiazole + H+ => Diphosphate + Thiamin monophosphate  (cytosol)
   Genes: k141_54_10 or k141_54_4
   Rhea 22328, 22329; KEGG R03223; MetaNetX MNXR104908

40. Thiamine-phosphate kinase, EC 2.7.4.16
   ATP + Thiamin monophosphate => ADP + Thiamine diphosphate  (cytosol)
   Genes: k141_116_4
   Rhea 15913, 15914; KEGG R00617; MetaNetX MNXR104907

41. Thiamin pyrophosphatase, EC 3.6.1.-, 3.6.1.15
   H2O + Thiamine diphosphate => H+ + Phosphate + Thiamin monophosphate  (cytosol)
   Genes: k141_148_9
   Rhea 27998, 27999; KEGG R00615; MetaNetX MNXR104756

42. 8-amino-7-oxononanoate synthase, EC 2.3.1.47
   L-Alanine + H+ + Pimeloyl-CoA <=> 8-Amino-7-oxononanoate + CO2 + CoA  (cytosol)
   Genes: k141_328_106 or k141_83_38
   Rhea 20712, 20713; KEGG R03210; MetaNetX MNXR95854

43. Adenosylmethionine-8-amino-7-oxononanoate transaminase, EC 2.6.1.62
   8-Amino-7-oxononanoate + S-Adenosyl-L-methionine <=> S-Adenosyl-4-methylthio-2-oxobutanoate + 7,8-Diaminononanoate  (cytosol)
   Genes: k141_83_39
   Rhea 16861, 16862; KEGG R03231; MetaNetX MNXR95806

44. Dethiobiotin synthase, EC 6.3.3.3
   ATP + CO2 + 7,8-Diaminononanoate => ADP + Dethiobiotin + 3 H+ + Phosphate  (cytosol)
   Genes: k141_83_35
   Rhea 15805, 15806; KEGG R03182; MetaNetX MNXR97180

45. Biotin synthase (ala-L producing)
   L-Cysteine + Dethiobiotin <=> L-Alanine + Biotin + 2 H+  (cytosol)
   Genes: k141_83_39
   MetaNetX MNXR96341

46. Biotin synthase, EC 2.8.1.6
   Dethiobiotin + 2 Sulfur <=> Biotin + Hydrogen sulfide  (cytosol)
   Genes: k141_260_40 or k141_83_39
   MetaNetX MNXR138148

47. Biotin synthase, EC 2.8.1.6
   S-Adenosyl-L-methionine + Dethiobiotin + Sulfur => Biotin + 5'-Deoxyadenosine + H+ + L-Methionine  (cytosol)
   Genes: k141_83_39
   MetaNetX MNXR138149

48. 5'-deoxyadenosine nuclosidase
   5'-Deoxyadenosine + H2O => 5'-deoxyribose + Adenine  (cytosol)
   Rhea 29859, 29860; MetaNetX MNXR95069

49. DTBTST
   2 S-Adenosyl-L-methionine + Dethiobiotin + Sulfur => Biotin + 2 5'-Deoxyadenosine + 2 L-Methionine  (cytosol)
   Genes: k141_83_39

50. Adenosyl cobinamide kinase, EC 2.7.1.156
   Adenosyl cobinamide + ATP => Adenosyl cobinamide phosphate + ADP + H+  (cytosol)
   Genes: k141_323_42
   KEGG R05221; MetaNetX MNXR95465

51. S-adenosylmethione:2-demethylmenaquinone methyltransferase
   2-Demethylmenaquinone 8 + S-Adenosyl-L-methionine => S-Adenosyl-L-homocysteine + H+ + Menaquinone 8  (cytosol)
   Genes: k141_125_65
   MetaNetX MNXR95823

52. L-aspartate oxidase
   L-Aspartate + Menaquinone 8 => H+ + Iminoaspartate + Menaquinol 8  (cytosol)
   Genes: k141_127_41
   Rhea 29191, 29192; MetaNetX MNXR96092

53. Quinolinate synthase, EC 2.5.1.72
   Dihydroxyacetone phosphate + Iminoaspartate => 2 H2O + Phosphate + Quinolinate  (cytosol)
   Genes: k141_148_8
   Rhea 25888, 25889; KEGG R04292; MetaNetX MNXR103400

54. Nicotinate-nucleotide diphosphorylase (carboxylating), EC 2.4.2.19
   2 H+ + 5-Phospho-alpha-D-ribose 1-diphosphate + Quinolinate => CO2 + Nicotinate D-ribonucleotide + Diphosphate  (cytosol)
   Genes: k141_205_13
   Rhea 12733, 12734; KEGG R03348; MetaNetX MNXR101980

55. 4-amino-2-methyl-5-phosphomethylpyrimidine synthetase
   5-amino-1-(5-phospho-D-ribosyl)imidazole + H2O + NAD+ => 4-Amino-2-methyl-5-phosphomethylpyrimidine + 2 Formate + 3 H+ + NADH  (cytosol)
   Genes: k141_54_6
   MetaNetX MNXR142626

56. Phosphomethylpyrimidine kinase, EC 2.7.4.7
   4-Amino-2-methyl-5-phosphomethylpyrimidine + ATP => 2-Methyl-4-amino-5-hydroxymethylpyrimidine diphosphate + ADP  (cytosol)
   Genes: k141_296_65 or k141_54_10
   MetaNetX MNXR143305

57. Aspartate 1-decarboxylase, EC 4.1.1.11, 4.1.1.15
   L-Aspartate + H+ => Beta-Alanine + CO2  (cytosol)
   Genes: k141_205_2 or k141_245_15
   Rhea 19497, 19498; KEGG R00489; MetaNetX MNXR96077

58. Pantothenate synthase, EC 6.3.2.1
   Beta-Alanine + ATP + (R)-Pantoate => AMP + H+ + (R)-Pantothenate + Diphosphate  (cytosol)
   Genes: k141_245_16
   Rhea 10912, 10913; KEGG R02473; MetaNetX MNXR102345

59. L-aspartate oxidase
   L-Aspartate + Ubiquinone-8 => H+ + Iminoaspartate + Ubiquinol-8  (cytosol)
   Genes: k141_127_41
   Rhea 28683, 28684; MetaNetX MNXR96091

60. L-aspartate oxidase, EC 1.5.99
   L-Aspartate + Fumarate => H+ + Iminoaspartate + Succinate  (cytosol)
   Genes: k141_127_41
   Rhea 30043, 30044; MetaNetX MNXR96093

61. L-aspartate oxidase, EC 1.4.3.16
   L-Aspartate + O2 => Hydrogen peroxide + H+ + Iminoaspartate  (cytosol)
   Genes: k141_127_41
   Rhea 25876, 25877; KEGG R00481; MetaNetX MNXR96094

62. 6-carboxyhexanoate-CoA ligase, EC 6.2.1.14
   ATP + CoA + Pimelate => AMP + Pimeloyl-CoA + Diphosphate  (cytosol)
   Rhea 14781, 14782; KEGG R03209; MetaNetX MNXR96667

63. 3,4-Dihydroxy-2-butanone-4-phosphate synthase, EC 4.1.99.12
   D-Ribulose 5-phosphate => 3,4-dihydroxy-2-butanone 4-phosphate + Formate  (cytosol)
   Genes: k141_19_8 or k141_251_13
   KEGG R07281; MetaNetX MNXR97178

64. Riboflavin synthase, EC 2.5.1.78, 2.5.1.9
   4-(1-D-Ribitylamino)-5-aminouracil + 3,4-dihydroxy-2-butanone 4-phosphate => 6,7-Dimethyl-8-(1-D-ribityl)lumazine + 2 H2O + Phosphate  (cytosol)
   Genes: k141_205_47 or k141_245_40 or (k141_205_47 and k141_245_40)
   KEGG R04457; MetaNetX MNXR97501

65. Riboflavin synthase, EC 2.5.1.9
   2 6,7-Dimethyl-8-(1-D-ribityl)lumazine => 4-(1-D-Ribitylamino)-5-aminouracil + Riboflavin C17H20N4O6  (cytosol)
   Genes: k141_205_47 or k141_245_40 or (k141_205_47 and k141_245_40)
   Rhea 20772, 20773; KEGG R00066; MetaNetX MNXR103430

66. Riboflavin kinase, EC 2.7.1.26
   ATP + Riboflavin C17H20N4O6 => ADP + FMN C17H19N4O9P + H+  (cytosol)
   Genes: k141_286_9
   Rhea 14357, 14358; KEGG R00549; MetaNetX MNXR103429

67. FMN adenylyltransferase, EC 2.7.7.2
   ATP + FMN C17H19N4O9P + H+ => FAD + Diphosphate  (cytosol)
   Genes: k141_286_9
   Rhea 17237, 17238; KEGG R00161; MetaNetX MNXR95501

68. FMN reductase, EC 1.5.1.-, 1.5.1.38, 1.5.1.39
   FMN C17H19N4O9P + H+ + NADPH => Reduced FMN + NADP+  (cytosol)
   Genes: k141_83_14
   Rhea 21624, 21625; KEGG R05706; MetaNetX MNXR99597

69. 2,3-dihydroxybenzoylserine hydrolase
   2,3-dihydroxybenzoylserine + H2O => 2,3-Dihydroxybenzoate + L-Serine  (cytosol)
   MetaNetX MNXR97370

70. 2,3-dihydro-2,3-dihydroxybenzoate dehydrogenase, EC 1.3.1.28
   2,3-Dihydro-2,3-dihydroxybenzoate + NAD+ <=> 2,3-Dihydroxybenzoate + H+ + NADH  (cytosol)
   Genes: k141_65_33
   Rhea 23824, 23825; KEGG R01505; MetaNetX MNXR97368

71. 1-Deoxy-D-xylulose kinase, EC 2.7.1
   ATP + 1-deoxy-D-xylulose => ADP + 1-deoxy-D-xylulose 5-phosphate + H+  (cytosol)
   Genes: k141_104_26
   Rhea 27990, 27991; MetaNetX MNXR97832

72. Erythrose 4-phosphate dehydrogenase, EC 1.2.1.72
   D-Erythrose 4-phosphate + H2O + NAD+ <=> 4-Phospho-D-erythronate + 2 H+ + NADH  (cytosol)
   Genes: k141_245_30
   Rhea 12056, 12057; KEGG R01825; MetaNetX MNXR97842

73. Erythronate 4-phosphate (4per) dehydrogenase, EC 1.1.1.290
   4-Phospho-D-erythronate + NAD+ <=> H+ + NADH + 2-Oxo-3-hydroxy-4-phosphobutanoate  (cytosol)
   Genes: k141_206_26 or k141_35_19
   Rhea 18829, 18830; KEGG R04210; MetaNetX MNXR102495

74. GDP diphosphokinase, EC 2.7.6.5
   ATP + GDP => AMP + H+ + Guanosine 3',5'-bis(diphosphate)  (cytosol)
   Genes: k141_328_47 or k141_46_22
   Rhea 28098, 28099; MetaNetX MNXR100088

75. Guanosine-3',5'-bis(diphosphate) 3'-diphosphatase, EC 3.1.7.2
   H2O + Guanosine 3',5'-bis(diphosphate) => GDP + Diphosphate  (cytosol)
   Genes: k141_190_66 or k141_46_22
   Rhea 14253, 14254; KEGG R00336; MetaNetX MNXR103109

76. Glutathione oxidoreductase, EC 1.8.1.7
   Oxidized glutathione + H+ + NADPH <=> 2 Reduced glutathione + NADP+  (cytosol)
   Genes: k141_126_59 or k141_205_37
   Rhea 11740, 11741; KEGG R00115; MetaNetX MNXR100098

77. GTP cyclohydrolase I, EC 3.5.4.16
   GTP + H2O => 2-Amino-4-hydroxy-6-(erythro-1,2,3-trihydroxypropyl)dihydropteridine triphosphate + Formate + H+  (cytosol)
   Genes: k141_239_15
   Rhea 17473, 17474; KEGG R00424; MetaNetX MNXR100453

78. Dihydroneopterin triphosphate pyrophosphatase, EC 3.6.1.67
   2-Amino-4-hydroxy-6-(erythro-1,2,3-trihydroxypropyl)dihydropteridine triphosphate + H2O => Dihydroneopterin monophosphate + H+ + Diphosphate  (cytosol)
   Genes: k141_208_5 or k141_241_11 or k141_46_92
   Rhea 25302, 25303; KEGG R04638; MetaNetX MNXR97680

79. Dihydroneopterin monophosphate dephosphorylase, EC 3.6.1.-
   Dihydroneopterin monophosphate + H2O => Dihydroneopterin + Phosphate  (cytosol)
   Genes: k141_208_5 or k141_239_33 or k141_241_11 or k141_46_92
   Rhea 25306, 25307; KEGG R04621; MetaNetX MNXR126238

80. Dihydroneopterin aldolase reversible, EC 4.1.2.25
   Dihydroneopterin <=> 6-hydroxymethyl dihydropterin + Glycolaldehyde  (cytosol)
   Genes: k141_296_87
   Rhea 10540, 10541; KEGG R03504; MetaNetX MNXR125603

81. 6-hydroxymethyl-dihydropterin pyrophosphokinase, EC 2.7.6.3
   6-hydroxymethyl dihydropterin + ATP => 6-hydroxymethyl-dihydropterin pyrophosphate + AMP + H+  (cytosol)
   Genes: k141_127_13
   Rhea 11412, 11413; KEGG R03503; MetaNetX MNXR100694

82. GTP cyclohydrolase II (25drapp), EC 3.5.4.25
   GTP + 3 H2O => 2,5-Diamino-6-(ribosylamino)-4-(3H)-pyrimidinone 5'-phosphate + Formate + 2 H+ + Diphosphate  (cytosol)
   Genes: k141_251_13
   Rhea 23704, 23705; KEGG R00425; MetaNetX MNXR100455

83. Diaminohydroxyphosphoribosylaminopryrimidine deaminase (25drapp), EC 3.5.4.26
   2,5-Diamino-6-(ribosylamino)-4-(3H)-pyrimidinone 5'-phosphate + H2O + H+ => 5-Amino-6-(5'-phosphoribosylamino)uracil + Ammonium  (cytosol)
   Genes: k141_277_21
   Rhea 21868, 21869; KEGG R03459; MetaNetX MNXR97435

84. 5-amino-6-(5-phosphoribosylamino)uracil reductase, EC 1.1.1.193
   5-Amino-6-(5'-phosphoribosylamino)uracil + H+ + NADPH => 5-Amino-6-(5'-phosphoribitylamino)uracil + NADP+  (cytosol)
   Genes: k141_277_21
   Rhea 17845, 17846; KEGG R03458; MetaNetX MNXR95898

85. Pyrimidine phosphatase, EC 3.1.3.-, 3.1.3.104
   5-Amino-6-(5'-phosphoribitylamino)uracil + H2O => 4-(1-D-Ribitylamino)-5-aminouracil + Phosphate  (cytosol)
   Genes: k141_35_57 or (k141_205_47 and k141_245_40)
   Rhea 25197, 25198; KEGG R07280; MetaNetX MNXR96145

86. GTP diphosphokinase, EC 2.7.6.5
   ATP + GTP => AMP + Guanosine 3'-diphosphate 5'-triphosphate + H+  (cytosol)
   Genes: k141_328_47 or k141_46_22
   Rhea 22088, 22089; KEGG R00429; MetaNetX MNXR100457

87. Guanosine 3'-diphosphate 5'-triphosphate 3'-diphosphatase, EC 3.1.7.2
   Guanosine 3'-diphosphate 5'-triphosphate + H2O => GTP + Diphosphate  (cytosol)
   Genes: k141_190_66 or k141_46_22
   Rhea 33055, 33056; MetaNetX MNXR100094

88. Hydroxyethylthiazole kinase, EC 2.7.1.50
   4-Methyl-5-(2-hydroxyethyl)-thiazole + ATP => 4-Methyl-5-(2-phosphoethyl)-thiazole + ADP + H+  (cytosol)
   Genes: k141_239_7 or k141_260_39 or k141_54_4
   Rhea 24212, 24213; KEGG R04448; MetaNetX MNXR100611

89. Hydroxymethylpyrimidine kinase (ATP), EC 2.7.1.49
   4-Amino-5-hydroxymethyl-2-methylpyrimidine + ATP => 4-Amino-2-methyl-5-phosphomethylpyrimidine + ADP + H+  (cytosol)
   Genes: k141_54_10
   MetaNetX MNXR143164

90. Isochorismate synthase, EC 5.4.4.2
   Chorismate <=> Isochorismate  (cytosol)
   Rhea 18985, 18986; KEGG R01717; MetaNetX MNXR100784

91. Isochorismatase, EC 3.3.2.1
   H2O + Isochorismate => 2,3-Dihydro-2,3-dihydroxybenzoate + Pyruvate  (cytosol)
   Rhea 11112, 11113; KEGG R03037; MetaNetX MNXR100785

92. L threonine kinase, EC 2.7.1.177
   ATP + L-Threonine => ADP + H+ + L-Threonine O-3-phosphate  (cytosol)
   Genes: k141_239_55 or k141_239_58
   Rhea 33707, 33708; KEGG R06531; MetaNetX MNXR101251

93. L threonine phosphate decarboxylase, EC 4.1.1.81
   H+ + L-Threonine O-3-phosphate => D-1-Aminopropan-2-ol O-phosphate + CO2  (cytosol)
   Genes: k141_206_30 or k141_323_49
   Rhea 11492, 11493; KEGG R06530; MetaNetX MNXR104843

94. 3-methyl-2-oxobutanoate hydroxymethyltransferase, EC 2.1.2.11
   3-Methyl-2-oxobutanoate + H2O + 5,10-Methylenetetrahydrofolate => 2-Dehydropantoate + 5,6,7,8-Tetrahydrofolate  (cytosol)
   Genes: k141_328_44
   Rhea 11824, 11825; KEGG R01226; MetaNetX MNXR101702

95. 2-dehydropantoate 2-reductase, EC 1.1.1.169
   2-Dehydropantoate + H+ + NADPH => NADP+ + (R)-Pantoate  (cytosol)
   Genes: k141_190_191
   Rhea 16233, 16234; KEGG R02472; MetaNetX MNXR97779

96. NAD diphosphatase, EC 3.6.1.22, 3.6.1.9
   H2O + NAD+ => AMP + 2 H+ + NMN  (cytosol)
   Genes: k141_208_5 or k141_328_79 or k141_83_6
   Rhea 11800, 11801; KEGG R00103; MetaNetX MNXR101861

97. Nicotinamide-nucleotide adenylyltransferase, EC 2.7.7.1, 2.7.7.18
   ATP + H+ + NMN => NAD+ + Diphosphate  (cytosol)
   Genes: k141_190_109 or k141_208_5
   Rhea 21360, 21361; KEGG R00137; MetaNetX MNXR95841

98. Nicotinamide-nucleotide amidase, EC 3.5.1.42
   H2O + NMN => Ammonium + Nicotinate D-ribonucleotide  (cytosol)
   Genes: k141_328_55
   Rhea 12400, 12401; KEGG R02322; MetaNetX MNXR101969

99. NAD kinase, EC 2.7.1.23
   ATP + NAD+ => ADP + H+ + NADP+  (cytosol)
   Genes: k141_239_2
   Rhea 18629, 18630; KEGG R00104; MetaNetX MNXR101882

100. NAD nucleosidase, EC 3.2.2.5, 3.2.2.6, 3.5.1.-
   H2O + NAD+ => ADPribose + H+ + Nicotinamide  (cytosol)
   Rhea 16301, 16302; KEGG R00102; MetaNetX MNXR101888

101. NAD synthase (nh3), EC 6.3.1.5, 6.3.5.1
   ATP + Deamino-NAD+ + Ammonium => AMP + H+ + NAD+ + Diphosphate  (cytosol)
   Genes: k141_201_36
   Rhea 21188, 21189; KEGG R00189; MetaNetX MNXR101897

102. Nicotinic acid mononucleotide pyrophosphorylase, EC 6.3.4.21
   ATP + H2O + Nicotinate + 5-Phospho-alpha-D-ribose 1-diphosphate => ADP + Nicotinate D-ribonucleotide + Phosphate + Diphosphate  (cytosol)
   Genes: k141_323_55
   Rhea 36163, 36164; KEGG R01724; MetaNetX MNXR101909

103. Phosphopantothenate-cysteine ligase, EC 6.3.2.5
   D-4'-Phosphopantothenate + CTP + L-Cysteine => N-((R)-4-Phosphopantothenoyl)-L-cysteine + CMP + H+ + Diphosphate  (cytosol)
   Genes: k141_79_21
   Rhea 19397, 19398; KEGG R04231; MetaNetX MNXR103119

104. Phosphopantothenoylcysteine decarboxylase, EC 4.1.1.36
   N-((R)-4-Phosphopantothenoyl)-L-cysteine + H+ => CO2 + Pantetheine 4'-phosphate  (cytosol)
   Genes: k141_79_21
   Rhea 16793, 16794; KEGG R03269; MetaNetX MNXR103098

105. Pantetheine-phosphate adenylyltransferase, EC 2.7.7.3
   ATP + H+ + Pantetheine 4'-phosphate => Dephospho-CoA + Diphosphate  (cytosol)
   Genes: k141_238_38
   Rhea 19801, 19802; KEGG R03035; MetaNetX MNXR95892

106. Dephospho-CoA kinase, EC 2.7.1.24
   ATP + Dephospho-CoA => ADP + CoA + H+  (cytosol)
   Genes: k141_270_27
   Rhea 18245, 18246; KEGG R00130; MetaNetX MNXR97762

107. Pyridoxamine kinase, EC 2.7.1.35
   ATP + Pyridoxamine => ADP + H+ + Pyridoxamine 5'-phosphate  (cytosol)
   Genes: k141_296_65
   Rhea 25104, 25105; KEGG R02493; MetaNetX MNXR103357

108. O-succinylbenzoate-CoA synthase, EC 4.2.1.113
   2-Succinyl-6-hydroxy-2,4-cyclohexadiene-1-carboxylate => H2O + O-Succinylbenzoate  (cytosol)
   Rhea 10196, 10197; KEGG R04031; MetaNetX MNXR108605

109. O-succinylbenzoate-CoA ligase, EC 6.2.1.26
   ATP + CoA + O-Succinylbenzoate => AMP + Diphosphate + O-Succinylbenzoyl-CoA  (cytosol)
   Genes: k141_49_5
   Rhea 17009, 17010; KEGG R04030; MetaNetX MNXR104612

110. 1,4-dihydroxy-2-napthoyl-CoA synthase
   H+ + O-Succinylbenzoyl-CoA => 1,4-dihydroxy-2-napthoyl-CoA + H2O  (cytosol)
   MetaNetX MNXR97412

111. 1,4-dihydroxy-2-napthoyl-CoA thioesterase
   1,4-dihydroxy-2-napthoyl-CoA + H2O => CoA + 1,4-Dihydroxy-2-naphthoate + H+  (cytosol)
   Genes: k141_270_48
   MetaNetX MNXR97413

112. Tyrosine lyase, EC 4.1.99.19
   S-Adenosyl-L-methionine + NADPH + L-Tyrosine => P-Cresol + 5'-Deoxyadenosine + Dehydroglycine + H+ + L-Methionine + NADP+  (cytosol)
   Genes: k141_54_5
   Rhea 26361, 26362; MetaNetX MNXR104993

113. Iron-sulfur cluster damage (peroxide, spontaneous)
   2 [4Fe-4S] iron-sulfur cluster + Hydrogen peroxide + 2 H+ => 2 [3Fe-4S] damaged iron-sulfur cluster + 2 Iron (Fe3+) + 2 H2O  (cytosol)
   Genes: none (spontaneous)
   MetaNetX MNXR99585

114. Iron-sulfur cluster repair
   [3Fe-4S] damaged iron-sulfur cluster + Fe2+ => [4Fe-4S] iron-sulfur cluster  (cytosol)
   Genes: k141_206_124
   MetaNetX MNXR99587

Genes: k141_138_20, k141_46_62, k141_317_33, k141_317_34, k141_323_42, k141_246_18, k141_83_39, k141_125_65, k141_54_6, k141_328_106, k141_83_38, k141_277_21, k141_205_2, k141_245_15, k141_127_41, k141_260_40, k141_328_51, k141_19_8, k141_251_13, k141_83_35, k141_65_33, k141_190_168, k141_190_169, k141_79_26, k141_125_24, k141_190_144, k141_270_48, k141_296_87, k141_182_44, k141_181_50, k141_190_179, k141_190_182, k141_190_72, k141_208_5, k141_239_33, k141_241_11, k141_46_92, k141_270_27, k141_190_191, k141_190_118, k141_134_55, k141_313_39, k141_104_26, k141_245_30, k141_206_124, k141_286_9, k141_83_14, k141_328_47, k141_46_22, k141_190_66, k141_14_81, k141_205_53, k141_277_19, k141_126_59, k141_205_37, k141_239_15, k141_239_7, k141_260_39, k141_54_4, k141_54_10, k141_127_13, k141_239_55, k141_239_58, k141_286_22, k141_41_13, k141_239_8, k141_328_44, k141_328_79, k141_83_6, k141_239_2, k141_201_36, k141_323_55, k141_190_109, k141_328_55, k141_205_13, k141_61_51, k141_270_118, k141_245_16, k141_280_68, k141_190_40, k141_239_3, k141_125_23, k141_206_26, k141_35_19, k141_35_57, k141_205_47, k141_245_40, k141_296_65, k141_79_21, k141_238_38, k141_148_8, k141_49_5, k141_148_9, k141_206_30, k141_323_49, k141_206_89, k141_54_5, k141_54_8, k141_54_7, k141_54_3, k141_116_4

Subsystem: Cofactor and Prosthetic Group Biosynthesis